1965551.0 (lanl/friendlyNets): Pentose phosphate pathway
Organism: Faecalibacterium sp. An122
10 reactions and 11 genes.
The model file names no subsystems; reactions are grouped by the subsystem or pathway that their identifiers have in BiGG, VMH, KEGG or MetaCyc, so a group may be only a fragment of its pathway.

reaction | equation | compartment | EC | gene rule | PMID
rxn01123_c0: ATP:2-dehydro-3-deoxy-D-gluconate 6-phosphotransferase | ATP + 2-keto-3-deoxygluconate → ADP + H+ + 2-Keto-3-deoxy-6-phosphogluconate | cytosol | 2.7.1.178, 2.7.1.45 | WP_087246675.1 or WP_087385480.1 | -
rxn03884_c0: 2-dehydro-3-deoxy-D-gluconate-6-phosphate D-glyceraldehyde-3-phosphate-lyase | 2-Keto-3-deoxy-6-phosphogluconate ⇌ Pyruvate + Glyceraldehyde3-phosphate | cytosol | 4.1.2.-, 4.1.2.14 | WP_087246674.1 | -
rxn00784_c0: 2-deoxy-D-ribose-5-phosphate acetaldehyde-lyase (D-glyceraldehyde-3-phosphate-forming) | deoxyribose-5-phosphate ⇌ Acetaldehyde + Glyceraldehyde3-phosphate | cytosol | 4.1.2.4 | WP_087246170.1 | -
rxn01200_c0: Sedoheptulose-7-phosphate:D-glyceraldehyde-3-phosphate glycolaldehyde transferase | Glyceraldehyde3-phosphate + Sedoheptulose7-phosphate ⇌ ribose-5-phosphate + D-Xylulose5-phosphate | cytosol | 2.2.1.1 | WP_087249616.1 or WP_087384593.1 | -
rxn00777_c0: D-ribose-5-phosphate aldose-ketose-isomerase | ribose-5-phosphate ⇌ D-Ribulose5-phosphate | cytosol | 5.3.1.6 | WP_087246416.1 | -
rxn01116_c0: D-Ribulose-5-phosphate 3-epimerase | D-Ribulose5-phosphate ⇌ D-Xylulose5-phosphate | cytosol | 5.1.3.1 | WP_087385525.1 | -
rxn00770_c0: ATP:D-ribose-5-phosphate diphosphotransferase | ATP + ribose-5-phosphate ⇌ AMP + H+ + PRPP | cytosol | 2.7.6.1 | WP_087384332.1 | -
rxn00778_c0: D-Ribose 1,5-phosphomutase | Ribose 1-phosphate ⇌ ribose-5-phosphate | cytosol | 5.4.2.2, 5.4.2.7 | WP_087385469.1 | -
rxn01986_c0: 2-Deoxy-D-ribose 1-phosphate 1,5-phosphomutase | deoxyribose-1-phosphate ⇌ deoxyribose-5-phosphate | cytosol | 5.4.2.7 | WP_087385469.1 | -
rxn01275_c0: ATP:D-Gluconate 6-phosphotransferase | GLCN + ATP → 6-Phospho-D-gluconate + ADP + H+ | cytosol | 2.7.1.12 | WP_087385250.1 | -